A KEGG organism pathway
Organism: Cyanobacterium sp. IPPAS B-1200 (Prokaryotes > Bacteria > Cyanobacteriota > Cyanobacterium)
Derived from the reference map by orthology, which does not show that the pathway is active here.
Only part of this genome's gene assignments is listed here.

Reactions
Ubiquinone + NADH + H+ => Ubiquinol + NAD+. Ubiquinone + NADH + H+ + 4 H+ <=> Ubiquinol + NAD+ + 4 H+ (R11945, EC 7.1.1.2). Catalysed by NAD(P)H-quinone oxidoreductase subunit 1: nuoH (A5482_001865); NAD(P)H-quinone oxidoreductase subunit 3: ndhC (A5482_007780); NAD(P)H-quinone oxidoreductase subunit 4L: nuoK (A5482_001065); NAD(P)H-quinone oxidoreductase subunit 5: A5482_013905; NAD(P)H-quinone oxidoreductase subunit K: ndhK (A5482_007775); NAD(P)H-quinone oxidoreductase subunit L: ndhL (A5482_004825).

Other genes on the map
cydB (A5482_006295): cytochrome bd ubiquinol oxidase subunit II [K00426; EC 7.1.1.7]
ppk1 (A5482_000440): polyphosphate kinase [K00937; EC 2.7.4.1]
atpB (A5482_004410): F-type H+-transporting ATPase subunit a [K02108]
A5482_004400: F0F1 ATP synthase subunit B' [K02109]
atpE (A5482_004405): F-type H+-transporting ATPase subunit c [K02110]
atpA (A5482_004385): F-type H+/Na+-transporting ATPase subunit alpha [K02111; EC 7.1.2.2, 7.2.2.1]
atpD (A5482_002865): F-type H+/Na+-transporting ATPase subunit beta [K02112; EC 7.1.2.2, 7.2.2.1]
atpH (A5482_004390): F-type H+-transporting ATPase subunit delta [K02113]
atpC (A5482_002860): F-type H+-transporting ATPase subunit epsilon [K02114]
ctaD (A5482_006430): cytochrome c oxidase subunit I [K02274; EC 7.1.1.9]

This pathway is Oxidative phosphorylation - Cyanobacterium sp. IPPAS B-1200.
KEGG pathway cyr00190
Class: Metabolism > Energy metabolism

Modules complete in this genome
NAD(P)H:quinone oxidoreductase, chloroplasts and cyanobacteria (M00145)
Cytochrome c oxidase, prokaryotes (M00155)
F-type ATPase, prokaryotes and chloroplasts (M00157)
